One subsystem of E. coli iJR904 (bioasp/meneco-pp), a genome-scale metabolic model of an organism or community that the file does not name: 32 reactions.
The model file names no subsystems; reactions are grouped by the subsystem or pathway that their identifiers have in BiGG, VMH, KEGG or MetaCyc, so a group may be only a fragment of its pathway.

1. Acetylornithine transaminase, EC 2.6.1.11
   N2-Acetyl-L-ornithine + 2-Oxoglutarate <-> glu-L + N-Acetyl-L-glutamate 5-semialdehyde  (cytosol)

2. N-acetyl-g-glutamyl-phosphate reductase, EC 1.2.1.38
   N-Acetyl-L-glutamate 5-semialdehyde + NADP+ + Phosphate <-> H+ + NADPH + N-Acetyl-L-glutamyl 5-phosphate  (cytosol)

3. N-acetylornithine deacetylase
   N-Acetyl-L-glutamate 5-semialdehyde + H2O -> L-Glutamate 5-semialdehyde + Acetate  (cytosol)

4. L-glutamate 5-semialdehyde dehydratase (spontaneous)
   L-Glutamate 5-semialdehyde -> H+ + H2O + 1-Pyrroline-5-carboxylate  (cytosol)

5. 1-pyrroline-5-carboxylate dehydrogenase, EC 1.2.1.88, 1.5.1.12
   1-Pyrroline-5-carboxylate + 2 H2O + NAD+ -> H+ + glu-L + NADH  (cytosol)

6. N-acetylglutamate synthase, EC 2.3.1.1
   Acetyl-CoA + glu-L -> H+ + N-Acetyl-L-glutamate + CoA  (cytosol)

7. Pyrroline-5-carboxylate reductase, EC 1.5.1.2
   1-Pyrroline-5-carboxylate + 2 H+ + NADPH -> pro-L + NADP+  (cytosol)

8. Proline dehydrogenase, EC 1.5.-.-, 1.5.99.8
   FAD + pro-L -> H+ + FADH2 + 1-Pyrroline-5-carboxylate  (cytosol)

9. ADMDCr
   S-Adenosyl-L-methionine + H+ <-> CO2 + S-Adenosylmethioninamine  (cytosol)

10. Spermidine synthase, EC 2.5.1.16
   S-Adenosylmethioninamine + Putrescine -> H+ + 5-Methylthioadenosine + Spermidine  (cytosol)

11. Methylthioadenosine nucleosidase, EC 3.2.2.16, 3.2.2.9
   5-Methylthioadenosine + H2O -> Adenine + 5-Methylthio-D-ribose  (cytosol)

12. 5-methylthioribose kinase, EC 2.7.1.100
   5-Methylthio-D-ribose + ATP C10H12N5O13P3 -> ADP C10H12N5O10P2 + H+ + 5-Methylthio-5-deoxy-D-ribose 1-phosphate  (cytosol)

13. 5-methylthioribose-1-phosphate isomerase, EC 5.3.1.23
   5-Methylthio-5-deoxy-D-ribose 1-phosphate <-> 5-Methylthio-5-deoxy-D-ribulose 1-phosphate  (cytosol)

14. Glutathionylspermidine synthetase, EC 6.3.1.8, 6.3.1.9
   ATP C10H12N5O13P3 + Reduced glutathione + Spermidine -> ADP C10H12N5O10P2 + H+ + Glutathionylspermidine + Phosphate  (cytosol)

15. Glutathionylspermidine amidase, EC 3.5.1.-, 3.5.1.78
   Glutathionylspermidine + H2O -> Reduced glutathione + Spermidine  (cytosol)

16. Spermidine acetyltransferase, EC 2.3.1.57
   Acetyl-CoA + Spermidine -> H+ + N1-Acetylspermidine + CoA  (cytosol)

17. Agmatinase, EC 3.5.3.11
   Agmatine + H2O -> Urea CH4N2O + Putrescine  (cytosol)

18. Putrescine Transaminase, EC 2.6.1.29, 2.6.1.82
   2-Oxoglutarate + Putrescine -> glu-L + 4-Aminobutanal  (cytosol)

19. Aminobutyraldehyde dehydrogenase, EC 1.2.1.-, 1.2.1.19, 1.2.1.3
   4-Aminobutanal + H2O + NAD+ -> 2 H+ + 4-Aminobutanoate + NADH  (cytosol)

20. 2,3-diketo-5-methylthio-1-phosphopentane degradation reaction
   2,3-diketo-5-methylthio-1-phosphopentane + H2O + O2 -> 2 H+ + 2-keto-4-methylthiobutyrate + Phosphate + Formate  (cytosol)

21. 2 3 diketo 5 methylthio 1 phosphopentane degradation reaction
   2,3-diketo-5-methylthio-1-phosphopentane + 3 H2O -> 6 H+ + 2-keto-4-methylthiobutyrate + Phosphate + Formate  (cytosol)

22. Glutamate-5-semialdehyde dehydrogenase, EC 1.2.1.41
   L-Glutamate 5-phosphate + H+ + NADPH -> L-Glutamate 5-semialdehyde + NADP+ + Phosphate  (cytosol)

23. Ornithine carbamoyltransferase, EC 2.1.3.3
   Carbamoyl phosphate + Ornithine <-> H+ + citr-L + Phosphate  (cytosol)

24. Argininosuccinate synthase, EC 6.3.4.5
   asp-L + ATP C10H12N5O13P3 + citr-L -> H+ + Diphosphate + N(omega)-(L-Arginino)succinate + AMP C10H12N5O7P  (cytosol)

25. Argininosuccinate lyase, EC 4.3.2.1
   N(omega)-(L-Arginino)succinate <-> arg-L + Fumarate  (cytosol)

26. Ornithine Decarboxylase, EC 4.1.1.17
   H+ + Ornithine -> Putrescine + CO2  (cytosol)

27. Ornithine transaminase, EC 2.6.1.13
   2-Oxoglutarate + Ornithine -> L-Glutamate 5-semialdehyde + glu-L  (cytosol)

28. Succinylarginine dihydrolase, EC 3.5.3.23
   2 H2O + 2 H+ + N2-Succinyl-L-arginine -> N2-Succinyl-L-ornithine + CO2 + 2 Ammonium  (cytosol)

29. Succinylornithine transaminase, EC 2.6.1.81
   2-Oxoglutarate + N2-Succinyl-L-ornithine -> glu-L + N2-Succinyl-L-glutamate 5-semialdehyde  (cytosol)

30. Succinylglutamic semialdehyde dehydrogenase, EC 1.2.1.71
   H2O + NAD+ + N2-Succinyl-L-glutamate 5-semialdehyde -> 2 H+ + N2-Succinyl-L-glutamate + NADH  (cytosol)

31. Succinylglutamate desuccinylase, EC 3.5.1.96
   H2O + N2-Succinyl-L-glutamate -> Succinate + glu-L  (cytosol)

32. Succinate-semialdehyde dehydrogenase (NADP), EC 1.2.1.16, 1.2.1.79
   H2O + NADP+ + Succinic semialdehyde -> Succinate + 2 H+ + NADPH  (cytosol)

Subsystem: Arginine and proline metabolism